KBase model GCF_001281465.1: genome-scale metabolic model of Cupriavidus gilardii CR3

The model has 1264 reactions, 1146 metabolites and 921 genes. Metabolites by compartment: cytosol 1044, extracellular space 102.
The model file names no subsystems; reactions are grouped by the subsystem or pathway that their identifiers have in BiGG, VMH, KEGG or MetaCyc, so a group may be only a fragment of its pathway.

Subsystems (reactions, genes):
- Reactions with no subsystem: 248, 216
- Glycerophospholipid metabolism: 104, 18
- Exchange and demand reactions: 103, 0
- Transport: 60, 68
- Purine metabolism: 45, 47
- Transport, Inner Membrane: 38, 83
- Pyrimidine metabolism: 37, 34
- Fatty acid biosynthesis: 36, 30
- Porphyrin and chlorophyll metabolism: 27, 18
- Glycine, serine and threonine metabolism: 25, 34
- Arginine and proline metabolism: 22, 28
- Phenylalanine, tyrosine and tryptophan biosynthesis: 19, 18
- Glycolysis / Gluconeogenesis: 18, 25
- Lipopolysaccharide biosynthesis: 18, 13
- Cysteine and methionine metabolism: 17, 15
- Fatty acid elongation: 17, 24
- Glyoxylate and dicarboxylate metabolism: 17, 27
- Histidine metabolism: 16, 21
- Folate biosynthesis: 15, 11
- Pentose phosphate pathway: 15, 14
- Valine, leucine and isoleucine degradation: 14, 35
- Alanine, aspartate and glutamate metabolism: 14, 23
- Ubiquinone and other terpenoid-quinone biosynthesis: 14, 16
- Inorganic Ion Transport and Metabolism: 13, 18
- Terpenoid backbone biosynthesis: 12, 9
- Pantothenate and CoA biosynthesis: 11, 11
- Starch and sucrose metabolism: 10, 6
- Citrate cycle (TCA cycle): 10, 13
- Nicotinate and nicotinamide metabolism: 10, 11
- Propanoate metabolism: 10, 8
- Lipopolysaccharide Biosynthesis / Recycling: 10, 0
- Oxidative Phosphorylation: 9, 20
- Riboflavin metabolism: 9, 6
- Valine, leucine and isoleucine biosynthesis: 9, 16
- Lysine biosynthesis: 8, 5
- Amino sugar and nucleotide sugar metabolism: 8, 10
- Vitamin B6 metabolism: 7, 6
- One carbon pool by folate: 7, 5
- Pyruvate metabolism: 7, 10
- beta-Alanine metabolism: 6, 25
- Thiamine metabolism: 6, 4
- Ascorbate and aldarate metabolism: 6, 5
- Peptidoglycan biosynthesis: 6, 3
- Glutathione metabolism: 5, 13
- Fructose and mannose metabolism: 5, 6
- Streptomycin biosynthesis: 5, 5
- Alternate Carbon Metabolism: 5, 6
- Nitrogen metabolism: 5, 6
- Fatty Acid Degradation: 5, 26
- Phenylalanine metabolism: 5, 12
- Cofactor and Prosthetic Group Biosynthesis: 4, 5
- Benzoate degradation: 4, 7
- Butanoate metabolism: 4, 21
- Naphthalene degradation: 4, 2
- Sulfur metabolism: 4, 4
- Transport, extracellular: 4, 4
- Lysine degradation: 3, 11
- Carotenoid biosynthesis: 3, 2
- D-Alanine metabolism: 3, 2
- Pentose and glucuronate interconversions: 3, 6
- Synthesis and degradation of ketone bodies: 3, 7
- Glycerolipid metabolism: 3, 10
- D-Glutamine and D-glutamate metabolism: 3, 2
- Tyrosine metabolism: 2, 2
- Lipid A-core biosynthesis (E. coli K-12): 2, 3
- Transport, Vacuolar: 2, 3
- Inositol phosphate metabolism: 2, 1
- Methane metabolism: 2, 2
- catechol degradation to beta-ketoadipate: 2, 2
- Carbon fixation in photosynthetic organisms: 2, 2
- superpathway of chorismate metabolism: 2, 2
- Citric Acid Cycle: 2, 4
- adenosylcobalamin biosynthesis II (aerobic): 2, 1
- aerobic respiration I (cytochrome c): 2, 7
- Tryptophan metabolism: 2, 2
- long-chain fatty acid activation: 2, 17
- Biotin metabolism: 2, 2
- Valine, leucine, and isoleucine metabolism: 2, 5
- Biosynthesis of siderophore group nonribosomal peptides: 1, 1
- Cysteine Metabolism: 1, 2
- superpathway of (Kdo)2-lipid A biosynthesis: 1, 2
- (aminomethyl)phosphonate degradation: 1, 1
- Polycyclic aromatic hydrocarbon degradation: 1, 1
- Cyanoamino acid metabolism: 1, 5
- Butirosin and neomycin biosynthesis: 1, 1
- Teichoic acid biosynthesis: 1, 1
- superpathway of phospholipid biosynthesis I (bacteria): 1, 2
- Peptidoglycan Metabolism: 1, 1
- superoxide radicals degradation: 1, 1
- Galactose metabolism: 1, 4
- Dioxin degradation: 1, 1
- Oxidoreduction of electron transfer metabolites: 1, 13
- rubber biosynthesis: 1, 1
- Alanine and Aspartate Metabolism: 1, 6
- ATP biosynthesis: 1, 5
- acetoin degradation: 1, 2
- ophiobolin F biosynthesis: 1, 1
- enterobacterial common antigen biosynthesis: 1, 1
- Quinone Biosynthesis: 1, 1
- Phosphonate and phosphinate metabolism: 1, 1
- Taurine and hypotaurine metabolism: 1, 1
- L-valine degradation I: 1, 1
- Carbon fixation pathways in prokaryotes: 1, 4
- superpathway of cytosolic glycolysis (plants), pyruvate dehydrogenase and TCA cycle: 1, 2
- Channel-type facilitator: 1, 2
- Carbohydrates and related molecules: 1, 1
- trehalose biosynthesis I: 1, 1
- Nucleotide Metabolism: 1, 1
- Aminobenzoate degradation: 1, 1
- Transport, Outer Membrane Porin: 1, 4
- Alternate Carbon: 1, 1
- superpathway of purine nucleotides de novo biosynthesis II: 1, 1
- pentose phosphate pathway (oxidative branch) I: 1, 1
- beta-alanine biosynthesis II: 1, 1
- Fatty acid activation: 1, 17
- Lipids: 1, 0
- L-lysine biosynthesis I: 1, 0
- Fatty acid synthesis: 1, 0
- Threonine and Lysine Metabolism: 1, 0

Biomass reaction GramNegativeBiomass auto biomass: 35.5403 H2O + 40.1102 ATP + 0.00309647 NAD + 0.00309647 NADP + 0.00309647 CoA + 0.00309647 FAD + 0.00309647 Pyridoxal phosphate + 0.00309647 S-Adenosyl-L-methionine + 0.219088 L-Glutamate + 0.00309647 Heme + 0.00309647 Mn2+ + 0.50987 Glycine + 0.00309647 Zn2+ + 0.427934 L-Alanine + 0.135407 GTP + 0.285438 L-Lysine + 0.200831 L-Aspartate + 0.00309647 GSH + 0.00309647 Sulfate + 0.246697 L-Arginine + 0.0841036 CTP + 0.219088 L-Glutamine + 0.179456 L-Serine + 0.00309647 TPP + 0.00309647 Cu2+ + 0.127801 L-Methionine + 0.0908319 UTP + 0.00309647 Ca2+ + 0.0472019 L-Tryptophan + 0.154519 L-Phenylalanine + 0.120677 L-Tyrosine + 0.0761465 L-Cysteine + 0.00309647 Tetrahydrofolate + 0.00309647 Cl- + 0.375389 L-Leucine + 0.0103795 dATP + 0.00309647 Putrescine + 0.0792636 L-Histidine + 0.184355 L-Proline + 0.200831 L-Asparagine + 0.00309647 Co2+ + 0.352233 L-Valine + 0.211073 L-Threonine + 0.00309647 Calomide + 0.00309647 10-Formyltetrahydrofolate + 0.00309647 K+ + 0.00309647 Riboflavin + 0.021656 dGTP + 0.00309647 Mg + 0.00309647 Spermidine + 0.241799 L-Isoleucine + 0.00309647 5-Methyltetrahydrofolate + 0.021656 dCTP + 0.0103795 TTP + 0.00309647 Siroheme + 0.0250106 Bactoprenyl diphosphate + 0.00309647 Fe2+ + 0.00309647 fe3 + 0.00309647 ACP + 0.00309647 2-Demethylmenaquinone 8 + 0.0250106 core oligosaccharide lipid A + 0.00309647 Menaquinone 8 + 0.010648 phosphatidylethanolamine dioctadecanoyl + 0.010648 Phosphatidylglycerol dioctadecanoyl + 0.00309647 Ubiquinone-8 + 0.0250106 Peptidoglycan polymer (n subunits) + 0.010648 Diisoheptadecanoylphosphatidylethanolamine + 0.010648 Dianteisoheptadecanoylphosphatidylethanolamine + 0.010648 Diisoheptadecanoylphosphatidylglycerol + 0.010648 Dianteisoheptadecanoylphosphatidylglycerol + 0.010648 Stearoylcardiolipin (B. subtilis) + 0.010648 Isoheptadecanoylcardiolipin (B. subtilis) + 0.010648 Anteisoheptadecanoylcardiolipin (B. subtilis) + Protein biosynthesis + DNA replication + RNA transcription => 40 ADP + 39.9969 Phosphate + 0.484589 PPi + 40 H+ + 0.00309647 Dimethylbenzimidazole + 0.00309647 Cobinamide + Biomass + 0.00309647 apo-ACP + 0.0250106 Peptidoglycan polymer (n-1 subunits)